Glyoxylate and dicarboxylate metabolism in Streptococcus agalactiae BSU108
Subsystem of AGORA2 Streptococcus agalactiae BSU108, a genome-scale metabolic model of Streptococcus agalactiae BSU108, version 2.01. It holds 4 reactions and 4 genes.

1. Glycoaldehyde:CO2 ligase (GCALDL), EC 4.1.1.40
   Carbon dioxide + glycolaldehyde => proton + 3-hydroxypyruvate  (cytosol)
   Genes: QOR44_RS02390 [WP_000660666.1] or SAG0109_RS120375
   MetaNetX MNXR3013

2. hydroxypyruvate isomerase (HPYRI), EC 5.3.1.22
   3-hydroxypyruvate <=> 2-Hydroxy-3-oxopropanoate  (cytosol)
   Genes: lacA [WP_000152527.1]
   MetaNetX MNXR3014

3. Glycolate dehydrogenase (NAD) (GLYCLTDx), EC 1.1.1.26
   glyoxylate + proton + Nicotinamide adenine dinucleotide - reduced => glycolate + Nicotinamide adenine dinucleotide  (cytosol)
   Genes: (SAG0109_RS114860 and SAG0109_RS114860) or SAG0109_RS114860
   MetaNetX MNXR2759

4. Glycolate Dehydrogenase (NADP) (GLYCLTDy), EC 1.1.1.79
   glyoxylate + proton + Nicotinamide adenine dinucleotide phosphate - reduced => glycolate + Nicotinamide adenine dinucleotide phosphate  (cytosol)
   Genes: SAG0109_RS114860 and SAG0109_RS114860
   Rhea 10995; KEGG R00465; MetaNetX MNXR100332